999898.0 (lanl/friendlyNets): Galactose metabolism
Organism: Peptococcaceae bacterium CEB3
10 reactions and 18 genes.
The model file names no subsystems; reactions are grouped by the subsystem or pathway that their identifiers have in BiGG, VMH, KEGG or MetaCyc, so a group may be only a fragment of its pathway.

reaction | equation | compartment | EC | gene rule | PMID
rxn02314_c0: ATP:D-tagatose-6-phosphate 1-phosphotransferase | D-Tagatose 6-phosphate + ATP → D-Tagatose 1,6-biphosphate + ADP + H+ | cytosol | 2.7.1.11, 2.7.1.144, 2.7.1.56 | WP_047827254.1 or WP_047828519.1 or WP_047828462.1 or WP_047827322.1 | -
rxn00787_c0: D-tagatose 1,6-bisphosphate D-glyceraldehyde-3-phosphate-lyase (glycerone-phosphate-forming) | D-Tagatose 1,6-biphosphate ⇌ Glycerone-phosphate + Glyceraldehyde3-phosphate | cytosol | 4.1.2.40 | WP_047829941.1 | -
rxn02173_c0: D-Galactonate hydro-lyase | D-Galactonate → 2-Dehydro-3-deoxy-D-galactonate + H2O | cytosol | 4.2.1.6 | WP_084719363.1 | -
rxn00214_c0: UDPglucose 4-epimerase | UDP-glucose ⇌ UDP-galactose | cytosol | 5.1.3.2 | WP_047828273.1 or WP_047828081.1 or WP_047827399.1 or WP_047827812.1 or WP_084719438.1 or WP_053060917.1 | -
rxn00358_c0: UDP-D-galactopyranose furanomutase | UDP-galactose ⇌ UDP-D-galacto-1,4-furanose | cytosol | 5.4.99.9 | WP_053060918.1 | -
rxn00701_c0: UDPglucose:alpha-D-galactose-1-phosphate uridylyltransferase | UDP-glucose + D-Galactose 1-phosphate ⇌ UDP-galactose + Glucose-1-phosphate | cytosol | 2.7.7.12 | WP_047828272.1 | -
rxn06934_c0: Protein-N(pai)-phosphohistidine:sugar N(pai)-phosphotransferase | Dulcose + Protein N-pros-phosphohistidine ⇌ Protein histidine + Galactitol 1-phosphate | cytosol | 2.7.1.69 | WP_047827258.1 or WP_047827257.1 | -
rxn03504_c0: N-Acetyl-D-galactosamine 6-phosphate amidohydrolase | N-Acetyl-D-galactosamine 6-phosphate + H2O ⇌ D-Galactosamine 6-phosphate + Acetate | cytosol | 3.5.1.25 | WP_047829056.1 | -
rxn00808_c0: ATP:D-galactose 1-phosphotransferase | Galactose + ATP → ADP + H+ + D-Galactose 1-phosphate | cytosol | 2.7.1.6 | WP_084719504.1 | -
rxn00355_c0: UTP:alpha-D-galactose-1-phosphate uridylyltransferase | D-Galactose 1-phosphate + UTP → PPi + UDP-galactose | cytosol | 2.7.7.10 | WP_047828272.1 | -

Genes: WP_047827254.1, WP_047828519.1, WP_047828462.1, WP_047827322.1, WP_084719363.1, WP_047828273.1, WP_047828081.1, WP_047827399.1, WP_047827812.1, WP_084719438.1, WP_053060917.1, WP_047829941.1, WP_053060918.1, WP_047827258.1, WP_047827257.1, WP_047828272.1, WP_047829056.1, WP_084719504.1